One subsystem of iCbes, Genome-scale metabolic model of Cladicellulosiruptor bescii (zhanglab/GEM-iCbes), a genome-scale metabolic model of an organism or community that the file does not name: 74 reactions and 116 genes.

reaction | equation | compartment | EC | gene rule | PMID
(S)-1,2-Propanediol diffusion | (S)-1,2-Propanediol [extracellular space] ⇌ (S)-1,2-Propanediol [cytosol] | several | - | - | 28458033
protonated acetate diffusion | Acetate [cytosol] + H+ [cytosol] ⇌ Acetate [extracellular space] + H+ [extracellular space] | several | - | - | 30988035
Antimonite uptake | Antimonite [cytosol] → Antimonite [extracellular space] | several | - | Athe_1933 | -
Arsenate ion uptake | Arsenate ion [cytosol] → Arsenate ion [extracellular space] | several | - | Athe_1933 | -
Arsenite uptake | Arsenite [cytosol] → Arsenite [extracellular space] | several | - | Athe_1933 | -
acetoin diffusion | Acetoin [cytosol] → Acetoin [extracellular space] | several | - | - | -
Arabinose transport via ABC system | H2O [cytosol] + ATP [cytosol] + L-Arabinose [extracellular space] → ADP [cytosol] + Orthophosphate [cytosol] + H+ [cytosol] + L-Arabinose [cytosol] | several | - | Athe_2268 or (Athe_2266 and Athe_2265 and Athe_2264) | -
biotin uptake (ECF) | H+ [cytosol] + Biotin [extracellular space] → H+ [extracellular space] + Biotin [cytosol] | several | - | Athe_2544 | 23836870, 17301237, 23359690
Cd2+ uptake via proton symport | H+ [extracellular space] + Cadmium [cytosol] → H+ [cytosol] + Cadmium [extracellular space] | several | - | Athe_0589 | -
Co2+ uptake via proton symport | H+ [extracellular space] + Cobalt ion [cytosol] → H+ [cytosol] + Cobalt ion [extracellular space] | several | - | Athe_0589 | -
deoxynucleoside transport via ABC system | H2O [cytosol] + ATP [cytosol] + Deoxynucleoside [extracellular space] → ADP [cytosol] + Orthophosphate [cytosol] + H+ [cytosol] + Deoxynucleoside [cytosol] | several | - | Athe_1783 and Athe_1781 and Athe_1780 and Athe_1779 | -
ethanol diffusion | Ethanol [cytosol] ⇌ Ethanol [extracellular space] | several | - | - | -
folate uptake (ECF) | H2O [cytosol] + ATP [cytosol] + Folate [extracellular space] → ADP [cytosol] + Orthophosphate [cytosol] + H+ [cytosol] + Folate [cytosol] | several | - | Athe_1688 and Athe_1687 and Athe_1686 | -
Galactose transport via ABC system | H2O [cytosol] + ATP [cytosol] + D-Galactose [extracellular space] → ADP [cytosol] + Orthophosphate [cytosol] + H+ [cytosol] + D-Galactose [cytosol] | several | - | (Athe_2268 and Athe_2266 and Athe_2265 and Athe_2264) or (Athe_0107 and Athe_0106 and Athe_0105) | -
D-glucose transport via ABC system | H2O [cytosol] + ATP [cytosol] + D-Glucose [extracellular space] → ADP [cytosol] + Orthophosphate [cytosol] + D-Glucose [cytosol] + H+ [cytosol] | several | - | Athe_0107 and Athe_0106 and Athe_0105 | -
beta-D-Glucuronoside transport via ABC system | H2O [cytosol] + ATP [cytosol] + beta-D-Glucuronoside [extracellular space] → ADP [cytosol] + Orthophosphate [cytosol] + H+ [cytosol] + beta-D-Glucuronoside [cytosol] | several | - | Athe_0851 and Athe_0850 and (Athe_0849 or Athe_0847) | -
L-lactate reversible transport via proton symport | H+ [cytosol] + (S)-Lactate [cytosol] → H+ [extracellular space] + (S)-Lactate [extracellular space] | several | - | Athe_2355 | -
Mg2+ Transporter | Magnesium cation [extracellular space] → Magnesium cation [cytosol] | several | - | Athe_0656 | -
Manganese transport | H+ [extracellular space] + Manganese(2+) [extracellular space] → H+ [cytosol] + Manganese(2+) [cytosol] | several | - | Athe_1755 or Athe_0657 | -
pyruvate reversible transport via proton symport | Pyruvate [cytosol] + H+ [cytosol] ⇌ Pyruvate [extracellular space] + H+ [extracellular space] | several | - | - | -
fructose uptake (PTS system) | D-Fructose [extracellular space] + Protein N(pi)-phospho-L-histidine [cytosol] → Protein histidine [cytosol] + D-Fructose 1-phosphate [cytosol] | several | 2.7.1.202 | Athe_0149 and Athe_0148 | -
riboflavin uptake (ECF) | H2O [cytosol] + ATP [cytosol] + Riboflavin [extracellular space] → ADP [cytosol] + Orthophosphate [cytosol] + H+ [cytosol] + Riboflavin [cytosol] | several | - | Athe_1688 and Athe_1687 and Athe_1686 and Athe_1221 | 16585736, 23359690
CO diffusion | CO [cytosol] ⇌ CO [extracellular space] | several | - | - | -
CO2 diffusion | CO2 [cytosol] ⇌ CO2 [extracellular space] | several | - | - | -
H2 diffusion | Hydrogen [cytosol] ⇌ Hydrogen [extracellular space] | several | - | - | -
NH3 diffusion | Ammonia [cytosol] ⇌ Ammonia [extracellular space] | several | - | - | -
Thiamine uptake (ECF) | H+ [cytosol] + Thiamine [extracellular space] → H+ [extracellular space] + Thiamine [cytosol] | several | - | Athe_0037 | 18776013
potassium uptake | H+ [extracellular space] + Potassium cation [extracellular space] → H+ [cytosol] + Potassium cation [cytosol] | several | - | (Athe_0243 or Athe_0242) and Athe_0240 | -
D-xylose transport via ABC system | H2O [cytosol] + ATP [cytosol] + D-Xylose [extracellular space] → ADP [cytosol] + Orthophosphate [cytosol] + H+ [cytosol] + D-Xylose [cytosol] | several | - | Athe_2268 or (Athe_2266 and Athe_2265 and Athe_2264) or (Athe_0107 and Athe_0106 and Athe_0105) | -
Arabinoxylan oligosaccharides transport via ABC system | Arabinoxylan-oligosaccharides [extracellular space] + H2O [cytosol] + ATP [cytosol] → Arabinoxylan-oligosaccharides [cytosol] + ADP [cytosol] + Orthophosphate [cytosol] + H+ [cytosol] | several | - | (Athe_2376 and Athe_2375 and Athe_2374 and Athe_1803) or (Athe_0181 and Athe_0180 and Athe_0179 and Athe_1803) | -
cellobiose transport via ABC system | H2O [cytosol] + ATP [cytosol] + Cellobiose [extracellular space] → ADP [cytosol] + Orthophosphate [cytosol] + H+ [cytosol] + Cellobiose [cytosol] | several | - | Athe_0598 and Athe_0597 and Athe_0596 and Athe_0595 and Athe_1803 | -
Co2+ exporting P-type ATPase | H2O [cytosol] + ATP [cytosol] + Cobalt ion [cytosol] → ADP [cytosol] + Orthophosphate [cytosol] + H+ [cytosol] + Cobalt ion [extracellular space] | several | - | Athe_2280 or Athe_0314 | 12779235
cellulose oligosaccharides (Cellotetraose) transport via ABC system | H2O [cytosol] + ATP [cytosol] + Cellotetraose [extracellular space] → ADP [cytosol] + Orthophosphate [cytosol] + H+ [cytosol] + Cellotetraose [cytosol] | several | - | Athe_0598 and Athe_0597 and Athe_0596 and Athe_0595 and Athe_1803 | -
copper(II)(Cu2+) export ATPase | H2O [cytosol] + ATP [cytosol] + Copper [extracellular space] → ADP [cytosol] + Orthophosphate [cytosol] + Copper [cytosol] + H+ [cytosol] | several | - | Athe_2280 | 16151212
Cysteine transport via proton symport | H+ [extracellular space] + L-Cysteine [extracellular space] → H+ [cytosol] + L-Cysteine [cytosol] | several | - | - | -
Ferrous iron (Fe2+) uptake system, FeoB | H2O [cytosol] + GTP [cytosol] + Fe2+ [extracellular space] → Orthophosphate [cytosol] + GDP [cytosol] + H+ [cytosol] + Fe2+ [cytosol] | several | - | Athe_1564 and Athe_1563 and Athe_1562 | 26684538
fucose transport via ABC system | H2O [cytosol] + ATP [cytosol] + L-Fucose (6-Deoxy-L-galactose) [extracellular space] → ADP [cytosol] + Orthophosphate [cytosol] + H+ [cytosol] + L-Fucose (6-Deoxy-L-galactose) [cytosol] | several | - | - | -
H2O diffusion | H2O [extracellular space] ⇌ H2O [cytosol] | several | - | - | -
bicarbonate uptake via ABC system | H2O [cytosol] + ATP [cytosol] + HCO3- [extracellular space] → ADP [cytosol] + Orthophosphate [cytosol] + H+ [cytosol] + HCO3- [cytosol] | several | - | Athe_1184 and Athe_1183 | -
isoleucine oligosacchrides transport via ABC system | H2O [cytosol] + ATP [cytosol] + L-Isoleucine [extracellular space] → ADP [cytosol] + Orthophosphate [cytosol] + H+ [cytosol] + L-Isoleucine [cytosol] | several | - | (Athe_0523 or Athe_1388) and Athe_1387 and Athe_1386 and Athe_1385 and Athe_1384 | -
Kojibiose oligosacchrides transport via ABC system | H2O [cytosol] + ATP [cytosol] + Kojibiose [extracellular space] → ADP [cytosol] + Orthophosphate [cytosol] + H+ [cytosol] + Kojibiose [cytosol] | several | - | Athe_0401 and Athe_0400 and Athe_0399 and Athe_1803 | -
lactose transport via ABC system | H2O [cytosol] + ATP [cytosol] + Lactose [extracellular space] → ADP [cytosol] + Orthophosphate [cytosol] + H+ [cytosol] + Lactose [cytosol] | several | - | - | -
leucine oligosacchrides transport via ABC system | H2O [cytosol] + ATP [cytosol] + L-Leucine [extracellular space] → ADP [cytosol] + Orthophosphate [cytosol] + H+ [cytosol] + L-Leucine [cytosol] | several | - | (Athe_0523 or Athe_1388) and Athe_1387 and Athe_1386 and Athe_1385 and Athe_1384 | -
Maltose transport via ABC system | H2O [cytosol] + ATP [cytosol] + Maltose [extracellular space] → ADP [cytosol] + Orthophosphate [cytosol] + H+ [cytosol] + Maltose [cytosol] | several | - | (Athe_2310 and Athe_2309 and Athe_2308 and Athe_1803) or (Athe_2578 and Athe_2577 and Athe_2574 and Athe_1803) | -
Malate uptake via proton symport | H+ [extracellular space] + (S)-Malate [extracellular space] → H+ [cytosol] + (S)-Malate [cytosol] | several | - | Athe_2212 | -
mannose transport via ABC system | H2O [cytosol] + ATP [cytosol] + D-Mannose [extracellular space] → ADP [cytosol] + Orthophosphate [cytosol] + H+ [cytosol] + D-Mannose [cytosol] | several | - | - | -
Maltodextrin transport via ABC system | H2O [cytosol] + ATP [cytosol] + Maltodextrin(n=4) [extracellular space] → ADP [cytosol] + Orthophosphate [cytosol] + H+ [cytosol] + Maltodextrin(n=4) [cytosol] | several | - | (Athe_2310 and Athe_2309 and Athe_2308 and Athe_1803) or (Athe_2578 and Athe_2577 and Athe_2574 and Athe_1803) | -
melibiose transport via ABC system | H2O [cytosol] + ATP [cytosol] + Melibiose [extracellular space] → ADP [cytosol] + Orthophosphate [cytosol] + H+ [cytosol] + Melibiose [cytosol] | several | - | - | -
molybdate transport via ABC system | H2O [cytosol] + ATP [cytosol] + Molybdate [extracellular space] → ADP [cytosol] + Orthophosphate [cytosol] + H+ [cytosol] + Molybdate [cytosol] | several | - | Athe_0275 and Athe_0274 and Athe_0273 | -
mannose oligosaccharides transport via ABC system | H2O [cytosol] + ATP [cytosol] + 1,4-beta-D-Mannooligosaccharide(n=4) [extracellular space] → ADP [cytosol] + Orthophosphate [cytosol] + H+ [cytosol] + 1,4-beta-D-Mannooligosaccharide(n=4) [cytosol] | several | - | Athe_2554 and Athe_2553 and Athe_2552 and Athe_1803 | -
Ammonium transporter (Ion Channel) | NH4+ [extracellular space] ⇌ NH4+ [cytosol] | several | - | Athe_2068 | -
nickel (II) uptake | H2O [cytosol] + ATP [cytosol] + Nickel(2+) [extracellular space] → ADP [cytosol] + Orthophosphate [cytosol] + H+ [cytosol] + Nickel(2+) [cytosol] | several | - | Athe_0860 and Athe_0859 and peg.1319 and peg.1318 | 24366337
Phosphate transport via ABC system | H2O [cytosol] + ATP [cytosol] + Orthophosphate [extracellular space] → ADP [cytosol] + 2 Orthophosphate [cytosol] + H+ [cytosol] | several | - | Athe_1483 and Athe_1163 and Athe_1162 and (Athe_1161 or Athe_2753) | 24318969
V-type proton pumping membrane-bound pyrophosphatase | H2O [cytosol] + Diphosphate [cytosol] → 2 Orthophosphate [cytosol] + H+ [extracellular space] | several | - | Athe_0756 | -
pectin oligosacchrides transport via ABC system | H2O [cytosol] + ATP [cytosol] + pectin oligosaccharides [extracellular space] → ADP [cytosol] + Orthophosphate [cytosol] + H+ [cytosol] + pectin oligosaccharides [cytosol] | several | - | ((Athe_2332 and Athe_2331 and Athe_2330) or ((Athe_2032 or Athe_2029) and Athe_2031 and Athe_2030)) and Athe_1803 | -
pectin oligosacchrides 2 transport via ABC system | H2O [cytosol] + ATP [cytosol] + pectin oligosaccharides 2(rhamnose-glucuronate) [extracellular space] → ADP [cytosol] + Orthophosphate [cytosol] + H+ [cytosol] + pectin oligosaccharides 2(rhamnose-glucuronate) [cytosol] | several | - | ((Athe_2332 and Athe_2331 and Athe_2330) or ((Athe_2032 or Athe_2029) and Athe_2031 and Athe_2030)) and Athe_1803 | -
rhamnose transport via ABC system | H2O [cytosol] + ATP [cytosol] + L-Rhamnose [extracellular space] → ADP [cytosol] + Orthophosphate [cytosol] + H+ [cytosol] + L-Rhamnose [cytosol] | several | - | - | -
Rhamnose oligosaccharide transport via ABC system | H2O [cytosol] + ATP [cytosol] + Rhamnose oligosaccharides(n=2) [extracellular space] → ADP [cytosol] + Orthophosphate [cytosol] + H+ [cytosol] + Rhamnose oligosaccharides(n=2) [cytosol] | several | - | Athe_2081 and Athe_2080 and Athe_2079 and Athe_1803 | -
Trehalose oligosacchrides transport via ABC system | H2O [cytosol] + ATP [cytosol] + alpha,alpha-Trehalose [extracellular space] → ADP [cytosol] + Orthophosphate [cytosol] + H+ [cytosol] + alpha,alpha-Trehalose [cytosol] | several | - | Athe_0401 and Athe_0400 and Athe_0399 and Athe_1803 | -
Uracil uptake | H+ [extracellular space] + Uracil [extracellular space] → H+ [cytosol] + Uracil [cytosol] | several | - | Athe_1374 | 21423164
valine oligosacchrides transport via ABC system | H2O [cytosol] + ATP [cytosol] + L-Valine [extracellular space] → ADP [cytosol] + Orthophosphate [cytosol] + H+ [cytosol] + L-Valine [cytosol] | several | - | (Athe_0523 or Athe_1388) and Athe_1387 and Athe_1386 and Athe_1385 and Athe_1384 | -
Vitamin B12 uptake via ABC system | H2O [cytosol] + ATP [cytosol] + Vitamin B12 [extracellular space] → ADP [cytosol] + Orthophosphate [cytosol] + H+ [cytosol] + Vitamin B12 [cytosol] | several | - | Athe_1896 and Athe_1894 and Athe_1895 | -
Tungstate uptake vis ABC system | H2O [cytosol] + ATP [cytosol] + Tungstate [extracellular space] → ADP [cytosol] + Orthophosphate [cytosol] + H+ [cytosol] + Tungstate [cytosol] | several | - | Athe_0826 and Athe_0825 and Athe_0824 | -
XXXG Xyloglucan oligosaccharides transport via ABC system | H2O [cytosol] + ATP [cytosol] + XXXG-xyloglucan-oligosaccharides [extracellular space] → ADP [cytosol] + Orthophosphate [cytosol] + H+ [cytosol] + XXXG-xyloglucan-oligosaccharides [cytosol] | several | - | Athe_2054 and Athe_2053 and Athe_2052 and Athe_1803 | -
XLLG Xyloglucan oligosaccharides transport via ABC system | H2O [cytosol] + ATP [cytosol] + XLLG-xyloglucan-oligosaccharides [extracellular space] → ADP [cytosol] + Orthophosphate [cytosol] + H+ [cytosol] + XLLG-xyloglucan-oligosaccharides [cytosol] | several | - | Athe_2054 and Athe_2053 and Athe_2052 and Athe_1803 | -
Xylan oligosaccharides transport via ABC system | H2O [cytosol] + ATP [cytosol] + Xylan-oligosaccharides [extracellular space] → ADP [cytosol] + Orthophosphate [cytosol] + H+ [cytosol] + Xylan-oligosaccharides [cytosol] | several | - | (Athe_0851 and Athe_0850 and (Athe_0849 or Athe_0847) and Athe_1803) or (Athe_0616 and Athe_0615 and Athe_0614 and Athe_1803) or (Athe_0176 and Athe_0175 and Athe_0174 and Athe_1803) | -
Xylan oligosaccharides (with (1->2)-alpha-D-(4-O-methyl)glucuronosyl) transport via ABC system | H2O [cytosol] + ATP [cytosol] + (4O-Me)GlcAalpha(1-2)[(Xylbeta(1-3))n](Xylbeta(1-3)m) [extracellular space] → ADP [cytosol] + Orthophosphate [cytosol] + H+ [cytosol] + (4O-Me)GlcAalpha(1-2)[(Xylbeta(1-3))n](Xylbeta(1-3)m) [cytosol] | several | - | (Athe_0851 and Athe_0850 and (Athe_0849 or Athe_0847) and Athe_1803) or (Athe_0616 and Athe_0615 and Athe_0614 and Athe_1803) or (Athe_0176 and Athe_0175 and Athe_0174 and Athe_1803) | -
Sodium/calcium exchanger | Calcium cation [extracellular space] + 3 Sodium cation [cytosol] ⇌ Calcium cation [cytosol] + 3 Sodium cation [extracellular space] | several | - | Athe_2364 | -
Mg2+/Ca2+ ATPase antiporter (Mg2+ uptake and Ca2+ efflux) | H2O [cytosol] + ATP [cytosol] + Calcium cation [cytosol] + Magnesium cation [extracellular space] → ADP [cytosol] + Orthophosphate [cytosol] + Calcium cation [extracellular space] + H+ [cytosol] + Magnesium cation [cytosol] | several | - | Athe_2363 | -
Calcium-translocating P-type ATPase, PMCA-type | H2O [cytosol] + ATP [cytosol] + Calcium cation [cytosol] + 2 H+ [extracellular space] → ADP [cytosol] + Orthophosphate [cytosol] + Calcium cation [extracellular space] + H+ [cytosol] + 2 H+ [cytosol] | several | - | Athe_1524 | 21421919
inorganic phosphate uptake porter (Low affinity) | Orthophosphate [extracellular space] + Sodium cation [extracellular space] → Orthophosphate [cytosol] + Sodium cation [cytosol] | several | - | Athe_1485 | -
Zn2+ uptake via proton symport | Zinc cation [cytosol] + H+ [extracellular space] → Zinc cation [extracellular space] + H+ [cytosol] | several | - | Athe_0589 | -
Zinc uptake via ABC system | H2O [cytosol] + ATP [cytosol] + Zinc cation [extracellular space] → ADP [cytosol] + Orthophosphate [cytosol] + Zinc cation [cytosol] + H+ [cytosol] | several | - | Athe_2192 and Athe_2191 and Athe_2190 | 28596134, 12426338
Zn2+ exporting P-type ATPase | H2O [cytosol] + ATP [cytosol] + Zinc cation [cytosol] → ADP [cytosol] + Orthophosphate [cytosol] + Zinc cation [extracellular space] + H+ [cytosol] | several | - | Athe_0314 | 12779235

Genes: Athe_1933, Athe_2268, Athe_2266, Athe_2265, Athe_2264, Athe_2544, Athe_2364, Athe_0589, Athe_1783, Athe_1781, Athe_1780, Athe_1779, Athe_1688, Athe_1687, Athe_1686, Athe_0107, Athe_0106, Athe_0105, Athe_0851, Athe_0850, Athe_0849, Athe_0847, Athe_2355, Athe_2363, Athe_0656, Athe_1755, Athe_0657, Athe_0149, Athe_0148, Athe_1221, Athe_0037, Athe_0243, Athe_0242, Athe_0240, Athe_2376, Athe_2375, Athe_2374, Athe_1803, Athe_0181, Athe_0180, Athe_0179, Athe_1524, Athe_0598, Athe_0597, Athe_0596, Athe_0595, Athe_2280, Athe_0314, Athe_1564, Athe_1563, Athe_1562, Athe_1184, Athe_1183, Athe_0523, Athe_1388, Athe_1387, Athe_1386, Athe_1385, Athe_1384, Athe_0401, Athe_0400, Athe_0399, Athe_2310, Athe_2309, Athe_2308, Athe_2578, Athe_2577, Athe_2574, Athe_2212, Athe_0275, Athe_0274, Athe_0273, Athe_2554, Athe_2553, Athe_2552, Athe_2068, Athe_0860, Athe_0859, peg.1319, peg.1318, Athe_1483, Athe_1163, Athe_1162, Athe_1161, Athe_2753, Athe_0756, Athe_1485, Athe_2332, Athe_2331, Athe_2330, Athe_2032, Athe_2029, Athe_2031, Athe_2030, Athe_2081, Athe_2080, Athe_2079, Athe_1374, Athe_1896, Athe_1894, Athe_1895, Athe_0826, Athe_0825, Athe_0824, Athe_2054, Athe_2053, Athe_2052, Athe_0616, Athe_0615, Athe_0614, Athe_0176, Athe_0175, Athe_0174, Athe_2192, Athe_2191, Athe_2190

Subsystem: "Transmembrane"